One subsystem of AGORA2 Escherichia coli O103H2 str CVM9450, a genome-scale metabolic model of Escherichia coli O103H2 str CVM9450, version 2.01: 1153 reactions (part 1 of 5).

1. 1,5-Diaminopentane diffusion extracellular to periplasm
   1,5-Diaminopentane [extracellular space] ⇌ 1,5-Diaminopentane [periplasm]

2. Lysine/Cadaverine antiporter, periplasmatic
   1,5-Diaminopentane [cytosol] + H+ [periplasm] + L-lysine [periplasm] ⇌ 1,5-Diaminopentane [periplasm] + H+ [cytosol] + L-lysine [cytosol]

3. L-lysine reversible transport via proton symport, periplasmatic
   H+ [periplasm] + L-lysine [periplasm] ⇌ H+ [cytosol] + L-lysine [cytosol]

4. L-lysine transport out via proton antiport (cytoplasm to extracellular), periplasmatic
   H+ [periplasm] + L-lysine [cytosol] → H+ [cytosol] + L-lysine [periplasm]

5. L-lysine diffusion extracellular to periplasm
   L-lysine [extracellular space] ⇌ L-lysine [periplasm]

6. 1,5-Diaminopentane (cadaverine) export, periplasmatic
   1,5-Diaminopentane [cytosol] → 1,5-Diaminopentane [periplasm]

7. 1-hydroxy S-ibuprofen-glucuronide diffusion extracellular to periplasm
   1-hydroxy S-ibuprofen-glucuronide [extracellular space] ⇌ 1-hydroxy S-ibuprofen-glucuronide [periplasm]

8. Glucuronate transport in via proton symport (in),1-hydroxy S-ibuprofen-glucuronide, periplasmatic
   1-hydroxy S-ibuprofen-glucuronide [periplasm] + H+ [periplasm] → 1-hydroxy S-ibuprofen-glucuronide [cytosol] + H+ [cytosol]

9. beta-glucuronidase reaction product export,1-hydroxy S-ibuprofen, periplasmatic
   1-hydroxy S-ibuprofen [cytosol] → 1-hydroxy S-ibuprofen [periplasm]

10. 1-hydroxy S-ibuprofen diffusion extracellular to periplasm
   1-hydroxy S-ibuprofen [extracellular space] ⇌ 1-hydroxy S-ibuprofen [periplasm]

11. 1-OH-midazolam-glucuronide diffusion extracellular to periplasm
   1-OH-midazolam-glucuronide [extracellular space] ⇌ 1-OH-midazolam-glucuronide [periplasm]

12. Glucuronate transport in via proton symport 1-OH-midazolam-glucuronide, periplasmatic
   1-OH-midazolam-glucuronide [periplasm] + H+ [periplasm] → 1-OH-midazolam-glucuronide [cytosol] + H+ [cytosol]

13. beta-glucuronidase reaction product export 1-OH-midazolam, periplasmatic
   1-OH-midazolam [cytosol] → 1-OH-midazolam [periplasm]

14. 1-OH-midazolam diffusion extracellular to periplasm
   1-OH-midazolam [extracellular space] ⇌ 1-OH-midazolam [periplasm]

15. 2-Dehydro-3-deoxy-D-gluconate diffusion extracellular to periplasm
   2-Dehydro-3-deoxy-D-gluconate [extracellular space] ⇌ 2-Dehydro-3-deoxy-D-gluconate [periplasm]

16. 2-dehydro-3-deoxy-D-gluconate transport via proton symport, reversible, periplasmatic
   2-Dehydro-3-deoxy-D-gluconate [periplasm] + H+ [periplasm] ⇌ 2-Dehydro-3-deoxy-D-gluconate [cytosol] + H+ [cytosol]

17. 2-Demethylmenaquinone 8 diffusion extracellular to periplasm
   2-Demethylmenaquinone 8 [extracellular space] ⇌ 2-Demethylmenaquinone 8 [periplasm]

18. 2-Demethylmenaquinone 8 uptake via ABC transporter, periplasmatic
   2-Demethylmenaquinone 8 [periplasm] + ATP [cytosol] + H2O [cytosol] → 2-Demethylmenaquinone 8 [cytosol] + ADP [cytosol] + H+ [cytosol] + phosphate [cytosol]

19. 2-hydroxy-atorvastatin-acyl-glucuronide diffusion extracellular to periplasm
   2-hydroxy-atorvastatin-acyl-glucuronide [extracellular space] ⇌ 2-hydroxy-atorvastatin-acyl-glucuronide [periplasm]

20. Glucuronate transport in via proton symport 2-hydroxy-atorvastatin-acyl-glucuronide, periplasmatic
   2-hydroxy-atorvastatin-acyl-glucuronide [periplasm] + H+ [periplasm] → 2-hydroxy-atorvastatin-acyl-glucuronide [cytosol] + H+ [cytosol]

21. beta-glucuronidase reaction product export 2-hydroxy-atorvastatin-acid / ortho-hydroxy-atorvastatin acid, periplasmatic
   2-hydroxy-atorvastatin-acid / ortho-hydroxy-atorvastatin acid [cytosol] → 2-hydroxy-atorvastatin-acid / ortho-hydroxy-atorvastatin acid [periplasm]

22. 2-hydroxy-atorvastatin-acid / ortho-hydroxy-atorvastatin acid diffusion extracellular to periplasm
   2-hydroxy-atorvastatin-acid / ortho-hydroxy-atorvastatin acid [extracellular space] ⇌ 2-hydroxy-atorvastatin-acid / ortho-hydroxy-atorvastatin acid [periplasm]

23. 2-hydroxy-atorvastatin-lactone-glucuronide diffusion extracellular to periplasm
   2-hydroxy-atorvastatin-lactone-glucuronide [extracellular space] ⇌ 2-hydroxy-atorvastatin-lactone-glucuronide [periplasm]

24. Glucuronate transport in via proton symport 2-hydroxy-atorvastatin-lactone-glucuronide, periplasmatic
   2-hydroxy-atorvastatin-lactone-glucuronide [periplasm] + H+ [periplasm] → 2-hydroxy-atorvastatin-lactone-glucuronide [cytosol] + H+ [cytosol]

25. beta-glucuronidase reaction product export 2-hydroxy-atorvastatin-lactone / ortho-hydroxy-atorvastatin lactone, periplasmatic
   2-hydroxy-atorvastatin-lactone / ortho-hydroxy-atorvastatin lactone [cytosol] → 2-hydroxy-atorvastatin-lactone / ortho-hydroxy-atorvastatin lactone [periplasm]

26. 2-hydroxy-atorvastatin-lactone / ortho-hydroxy-atorvastatin lactone diffusion extracellular to periplasm
   2-hydroxy-atorvastatin-lactone / ortho-hydroxy-atorvastatin lactone [extracellular space] ⇌ 2-hydroxy-atorvastatin-lactone / ortho-hydroxy-atorvastatin lactone [periplasm]

27. 2-hydroxy S-ibuprofen-glucuronide diffusion extracellular to periplasm
   2-hydroxy S-ibuprofen-glucuronide [extracellular space] ⇌ 2-hydroxy S-ibuprofen-glucuronide [periplasm]

28. Glucuronate transport in via proton symport (in),2-hydroxy S-ibuprofen-glucuronide, periplasmatic
   2-hydroxy S-ibuprofen-glucuronide [periplasm] + H+ [periplasm] → 2-hydroxy S-ibuprofen-glucuronide [cytosol] + H+ [cytosol]

29. beta-glucuronidase reaction product export,2-hydroxy-S-ibuprofen, periplasmatic
   2-hydroxy-S-ibuprofen [cytosol] → 2-hydroxy-S-ibuprofen [periplasm]

30. 2-hydroxy-S-ibuprofen diffusion extracellular to periplasm
   2-hydroxy-S-ibuprofen [extracellular space] ⇌ 2-hydroxy-S-ibuprofen [periplasm]

31. 2-Hydroxyphenylacetate diffusion extracellular to periplasm
   2-Hydroxyphenylacetate [extracellular space] ⇌ 2-Hydroxyphenylacetate [periplasm]

32. 2-Hydroxyphenylacetate transport in via proton symport reversible, periplasmatic
   2-Hydroxyphenylacetate [periplasm] + H+ [periplasm] ⇌ 2-Hydroxyphenylacetate [cytosol] + H+ [cytosol]

33. 2-Oxobutanoate diffusion extracellular to periplasm
   2-Oxobutanoate [extracellular space] ⇌ 2-Oxobutanoate [periplasm]

34. 2-Oxobutanoate transport via proton symport, reversible, periplasmatic
   2-Oxobutanoate [periplasm] + H+ [periplasm] ⇌ 2-Oxobutanoate [cytosol] + H+ [cytosol]

35. 2-Hydroxy Carbamazepine Glucuronide diffusion extracellular to periplasm
   2-Hydroxy Carbamazepine Glucuronide [extracellular space] ⇌ 2-Hydroxy Carbamazepine Glucuronide [periplasm]

36. Glucuronate transport in via proton symport 2-Hydroxy Carbamazepine Glucuronide, periplasmatic
   2-Hydroxy Carbamazepine Glucuronide [periplasm] + H+ [periplasm] → 2-Hydroxy Carbamazepine Glucuronide [cytosol] + H+ [cytosol]

37. beta-glucuronidase reaction product export 2-Hydroxycarbamazepine, periplasmatic
   2-Hydroxycarbamazepine [cytosol] → 2-Hydroxycarbamazepine [periplasm]

38. 2-Hydroxycarbamazepine diffusion extracellular to periplasm
   2-Hydroxycarbamazepine [extracellular space] ⇌ 2-Hydroxycarbamazepine [periplasm]

39. 2-Hydroxymetronidazole Glucuronide diffusion extracellular to periplasm
   2-Hydroxymetronidazole Glucuronide [extracellular space] ⇌ 2-Hydroxymetronidazole Glucuronide [periplasm]

40. Glucuronate transport in via proton symport 2-Hydroxymetronidazole Glucuronide, periplasmatic
   2-Hydroxymetronidazole Glucuronide [periplasm] + H+ [periplasm] → 2-Hydroxymetronidazole Glucuronide [cytosol] + H+ [cytosol]

41. beta-glucuronidase reaction product export 2-Hydroxymetronidazole, periplasmatic
   2-Hydroxymetronidazole [cytosol] → 2-Hydroxymetronidazole [periplasm]

42. 2-Hydroxymetronidazole diffusion extracellular to periplasm
   2-Hydroxymetronidazole [extracellular space] ⇌ 2-Hydroxymetronidazole [periplasm]

43. (3,4-dihydroxyphenyl)acetate diffusion extracellular to periplasm
   (3,4-dihydroxyphenyl)acetate [extracellular space] ⇌ (3,4-dihydroxyphenyl)acetate [periplasm]

44. (3,4-dihydroxyphenyl)acetate transport in via proton symport reversible, periplasmatic
   (3,4-dihydroxyphenyl)acetate [periplasm] + H+ [periplasm] ⇌ (3,4-dihydroxyphenyl)acetate [cytosol] + H+ [cytosol]

45. L-dopa diffusion extracellular to periplasm
   L-dopa [extracellular space] ⇌ L-dopa [periplasm]

46. L-Dopa/Dopamine antiport, periplasmatic
   L-dopa [periplasm] + Dopamine [cytosol] ⇌ L-dopa [cytosol] + Dopamine [periplasm]

47. Dopamine diffusion extracellular to periplasm
   Dopamine [extracellular space] ⇌ Dopamine [periplasm]

48. 3-hydroxy S-ibuprofen-glucuronide diffusion extracellular to periplasm
   3-hydroxy S-ibuprofen-glucuronide [extracellular space] ⇌ 3-hydroxy S-ibuprofen-glucuronide [periplasm]

49. Glucuronate transport in via proton symport (in),3-hydroxy S-ibuprofen-glucuronide, periplasmatic
   3-hydroxy S-ibuprofen-glucuronide [periplasm] + H+ [periplasm] → 3-hydroxy S-ibuprofen-glucuronide [cytosol] + H+ [cytosol]

50. beta-glucuronidase reaction product export,3-hydroxy S-ibuprofen, periplasmatic
   3-hydroxy S-ibuprofen [cytosol] → 3-hydroxy S-ibuprofen [periplasm]

51. 3-hydroxy S-ibuprofen diffusion extracellular to periplasm
   3-hydroxy S-ibuprofen [extracellular space] ⇌ 3-hydroxy S-ibuprofen [periplasm]

52. 3-Hydroxyphenylacetate diffusion extracellular to periplasm
   3-Hydroxyphenylacetate [extracellular space] ⇌ 3-Hydroxyphenylacetate [periplasm]

53. 3-Hydroxyphenylacetate transport in via proton symport reversible, periplasmatic
   3-Hydroxyphenylacetate [periplasm] + H+ [periplasm] ⇌ 3-Hydroxyphenylacetate [cytosol] + H+ [cytosol]

54. beta-glucuronidase reaction product export 3-methoxy-acetaminophen, periplasmatic
   3-methoxy-acetaminophen [cytosol] → 3-methoxy-acetaminophen [periplasm]

55. 3-methoxy-acetaminophen diffusion extracellular to periplasm
   3-methoxy-acetaminophen [extracellular space] ⇌ 3-methoxy-acetaminophen [periplasm]

56. 3-Hydroxy Carbamazepine Glucuronide diffusion extracellular to periplasm
   3-Hydroxy Carbamazepine Glucuronide [extracellular space] ⇌ 3-Hydroxy Carbamazepine Glucuronide [periplasm]

57. Glucuronate transport in via proton symport 3-Hydroxy Carbamazepine Glucuronide, periplasmatic
   3-Hydroxy Carbamazepine Glucuronide [periplasm] + H+ [periplasm] → 3-Hydroxy Carbamazepine Glucuronide [cytosol] + H+ [cytosol]

58. beta-glucuronidase reaction product export 3-Hydroxycarbamazepine, periplasmatic
   3-Hydroxycarbamazepine [cytosol] → 3-Hydroxycarbamazepine [periplasm]

59. 3-Hydroxycarbamazepine diffusion extracellular to periplasm
   3-Hydroxycarbamazepine [extracellular space] ⇌ 3-Hydroxycarbamazepine [periplasm]

60. 3-Hydroxydesloratadine Glucuronide diffusion extracellular to periplasm
   3-Hydroxydesloratadine Glucuronide [extracellular space] ⇌ 3-Hydroxydesloratadine Glucuronide [periplasm]

61. Glucuronate transport in via proton symport 3-Hydroxydesloratadine Glucuronide, periplasmatic
   3-Hydroxydesloratadine Glucuronide [periplasm] + H+ [periplasm] → 3-Hydroxydesloratadine Glucuronide [cytosol] + H+ [cytosol]

62. beta-glucuronidase reaction product export 3-Hydroxydesloratadine, periplasmatic
   3-Hydroxydesloratadine [cytosol] → 3-Hydroxydesloratadine [periplasm]

63. 3-Hydroxydesloratadine diffusion extracellular to periplasm
   3-Hydroxydesloratadine [extracellular space] ⇌ 3-Hydroxydesloratadine [periplasm]

64. 3-Hydroxy N-Desethylamiodarone Glucuronide (3-Hydroxy_MDEA_Glc) (M15) diffusion extracellular to periplasm
   3-Hydroxy N-Desethylamiodarone Glucuronide (3-Hydroxy_MDEA_Glc) (M15) [extracellular space] ⇌ 3-Hydroxy N-Desethylamiodarone Glucuronide (3-Hydroxy_MDEA_Glc) (M15) [periplasm]

65. Glucuronate transport in via proton symport 3-Hydroxy N-Desethylamiodarone Glucuronide (3-Hydroxy_MDEA_Glc) (M15), periplasmatic
   3-Hydroxy N-Desethylamiodarone Glucuronide (3-Hydroxy_MDEA_Glc) (M15) [periplasm] + H+ [periplasm] → 3-Hydroxy N-Desethylamiodarone Glucuronide (3-Hydroxy_MDEA_Glc) (M15) [cytosol] + H+ [cytosol]

66. beta-glucuronidase reaction product export 3-Hydroxy N-Desethylamiodarone (3-Hydroxy_MDEA) (M8), periplasmatic
   3-Hydroxy N-Desethylamiodarone (3-Hydroxy_MDEA) (M8) [cytosol] → 3-Hydroxy N-Desethylamiodarone (3-Hydroxy_MDEA) (M8) [periplasm]

67. 3-Hydroxy N-Desethylamiodarone (3-Hydroxy_MDEA) (M8) diffusion extracellular to periplasm
   3-Hydroxy N-Desethylamiodarone (3-Hydroxy_MDEA) (M8) [extracellular space] ⇌ 3-Hydroxy N-Desethylamiodarone (3-Hydroxy_MDEA) (M8) [periplasm]

68. 3-Hydroxymorphinan O-Glucuronide diffusion extracellular to periplasm
   3-Hydroxymorphinan O-Glucuronide [extracellular space] ⇌ 3-Hydroxymorphinan O-Glucuronide [periplasm]

69. Glucuronate transport in via proton symport 3-Hydroxymorphinan O-Glucuronide, periplasmatic
   3-Hydroxymorphinan O-Glucuronide [periplasm] + H+ [periplasm] → 3-Hydroxymorphinan O-Glucuronide [cytosol] + H+ [cytosol]

70. beta-glucuronidase reaction product export 3-Hydroxymorphinan, periplasmatic
   3-Hydroxymorphinan [cytosol] → 3-Hydroxymorphinan [periplasm]

71. 3-Hydroxymorphinan diffusion extracellular to periplasm
   3-Hydroxymorphinan [extracellular space] ⇌ 3-Hydroxymorphinan [periplasm]

72. 4-Aminobutanoate diffusion extracellular to periplasm
   4-Aminobutanoate [extracellular space] ⇌ 4-Aminobutanoate [periplasm]

73. 4-aminobutyrate reversible transport in via proton symport, irreversible, periplasmatic
   4-Aminobutanoate [periplasm] + H+ [periplasm] → 4-Aminobutanoate [cytosol] + H+ [cytosol]

74. 4-aminobutyrate/glutamate antiport, periplasmatic
   4-Aminobutanoate [cytosol] + L-glutamate [periplasm] ⇌ 4-Aminobutanoate [periplasm] + L-glutamate [cytosol]

75. 4-Aminobenzoate diffusion extracellular to periplasm
   4-Aminobenzoate [extracellular space] ⇌ 4-Aminobenzoate [periplasm]

76. 4-aminobenzoic acid transport via proton symport, periplasmatic
   4-Aminobenzoate [periplasm] + H+ [periplasm] → 4-Aminobenzoate [cytosol] + H+ [cytosol]

77. 4-Dehydroxytempol 1-O-Glucuronide diffusion extracellular to periplasm
   4-Dehydroxytempol 1-O-Glucuronide [extracellular space] ⇌ 4-Dehydroxytempol 1-O-Glucuronide [periplasm]

78. Glucuronate transport in via proton symport 4-Dehydroxytempol 1-O-Glucuronide, periplasmatic
   4-Dehydroxytempol 1-O-Glucuronide [periplasm] + H+ [periplasm] → 4-Dehydroxytempol 1-O-Glucuronide [cytosol] + H+ [cytosol]

79. beta-glucuronidase reaction product export 4-Dehydroxytempol, periplasmatic
   4-Dehydroxytempol [cytosol] → 4-Dehydroxytempol [periplasm]

80. 4-Dehydroxytempol diffusion extracellular to periplasm
   4-Dehydroxytempol [extracellular space] ⇌ 4-Dehydroxytempol [periplasm]

81. 4-OH-midazolam-glucuronide diffusion extracellular to periplasm
   4-OH-midazolam-glucuronide [extracellular space] ⇌ 4-OH-midazolam-glucuronide [periplasm]

82. Glucuronate transport in via proton symport 4-OH-midazolam-glucuronide, periplasmatic
   4-OH-midazolam-glucuronide [periplasm] + H+ [periplasm] → 4-OH-midazolam-glucuronide [cytosol] + H+ [cytosol]

83. (4-hydroxyphenyl)acetaldehyde diffusion extracellular to periplasm
   (4-hydroxyphenyl)acetaldehyde [extracellular space] ⇌ (4-hydroxyphenyl)acetaldehyde [periplasm]

84. (4-hydroxyphenyl)acetaldehyde transport in via proton symport reversible, periplasmatic
   (4-hydroxyphenyl)acetaldehyde [periplasm] + H+ [periplasm] ⇌ (4-hydroxyphenyl)acetaldehyde [cytosol] + H+ [cytosol]

85. beta-glucuronidase reaction product export 4-OH-midazolam, periplasmatic
   4-OH-midazolam [cytosol] → 4-OH-midazolam [periplasm]

86. 4-OH-midazolam diffusion extracellular to periplasm
   4-OH-midazolam [extracellular space] ⇌ 4-OH-midazolam [periplasm]

87. 4-Hydroxydiclofenac Glucuronide diffusion extracellular to periplasm
   4-Hydroxydiclofenac Glucuronide [extracellular space] ⇌ 4-Hydroxydiclofenac Glucuronide [periplasm]

88. Glucuronate transport in via proton symport 4-Hydroxydiclofenac Glucuronide, periplasmatic
   4-Hydroxydiclofenac Glucuronide [periplasm] + H+ [periplasm] → 4-Hydroxydiclofenac Glucuronide [cytosol] + H+ [cytosol]

89. beta-glucuronidase reaction product export 4-Hydroxydiclofenac, periplasmatic
   4-Hydroxydiclofenac [cytosol] → 4-Hydroxydiclofenac [periplasm]

90. 4-Hydroxydiclofenac diffusion extracellular to periplasm
   4-Hydroxydiclofenac [extracellular space] ⇌ 4-Hydroxydiclofenac [periplasm]

91. 4-Hydroxybenzyl Ketoprofen Glucuronide diffusion extracellular to periplasm
   4-Hydroxybenzyl Ketoprofen Glucuronide [extracellular space] ⇌ 4-Hydroxybenzyl Ketoprofen Glucuronide [periplasm]

92. Glucuronate transport in via proton symport 4-Hydroxybenzyl Ketoprofen Glucuronide, periplasmatic
   4-Hydroxybenzyl Ketoprofen Glucuronide [periplasm] + H+ [periplasm] → 4-Hydroxybenzyl Ketoprofen Glucuronide [cytosol] + H+ [cytosol]

93. beta-glucuronidase reaction product export 4-Hydroxybenzyl Ketoprofen, periplasmatic
   4-Hydroxybenzyl Ketoprofen [cytosol] → 4-Hydroxybenzyl Ketoprofen [periplasm]

94. 4-Hydroxybenzyl Ketoprofen diffusion extracellular to periplasm
   4-Hydroxybenzyl Ketoprofen [extracellular space] ⇌ 4-Hydroxybenzyl Ketoprofen [periplasm]

95. 4-Hydroxy Levamisole Glucuronide diffusion extracellular to periplasm
   4-Hydroxy Levamisole Glucuronide [extracellular space] ⇌ 4-Hydroxy Levamisole Glucuronide [periplasm]

96. Glucuronate transport in via proton symport 4-Hydroxy Levamisole Glucuronide, periplasmatic
   4-Hydroxy Levamisole Glucuronide [periplasm] + H+ [periplasm] → 4-Hydroxy Levamisole Glucuronide [cytosol] + H+ [cytosol]

97. beta-glucuronidase reaction product export 4-Hydroxy Levamisole (M1), periplasmatic
   4-Hydroxy Levamisole (M1) [cytosol] → 4-Hydroxy Levamisole (M1) [periplasm]

98. 4-Hydroxy Levamisole (M1) diffusion extracellular to periplasm
   4-Hydroxy Levamisole (M1) [extracellular space] ⇌ 4-Hydroxy Levamisole (M1) [periplasm]

99. 4-Hydroxymethamphetamine Glucuronide diffusion extracellular to periplasm
   4-Hydroxymethamphetamine Glucuronide [extracellular space] ⇌ 4-Hydroxymethamphetamine Glucuronide [periplasm]

100. Glucuronate transport in via proton symport 4-Hydroxymethamphetamine Glucuronide, periplasmatic
   4-Hydroxymethamphetamine Glucuronide [periplasm] + H+ [periplasm] → 4-Hydroxymethamphetamine Glucuronide [cytosol] + H+ [cytosol]

101. beta-glucuronidase reaction product export 4-Hydroxymethamphetamine, periplasmatic
   4-Hydroxymethamphetamine [cytosol] → 4-Hydroxymethamphetamine [periplasm]

102. 4-Hydroxymethamphetamine diffusion extracellular to periplasm
   4-Hydroxymethamphetamine [extracellular space] ⇌ 4-Hydroxymethamphetamine [periplasm]

103. 4-Hydroxypropranolol Glucuronide diffusion extracellular to periplasm
   4-Hydroxypropranolol Glucuronide [extracellular space] ⇌ 4-Hydroxypropranolol Glucuronide [periplasm]

104. Glucuronate transport in via proton symport 4-Hydroxypropranolol Glucuronide, periplasmatic
   4-Hydroxypropranolol Glucuronide [periplasm] + H+ [periplasm] → 4-Hydroxypropranolol Glucuronide [cytosol] + H+ [cytosol]

105. beta-glucuronidase reaction product export 4-Hydroxypropanolol, periplasmatic
   4-Hydroxypropanolol [cytosol] → 4-Hydroxypropanolol [periplasm]

106. 4-Hydroxypropanolol diffusion extracellular to periplasm
   4-Hydroxypropanolol [extracellular space] ⇌ 4-Hydroxypropanolol [periplasm]

107. 4-Hydroxy Triazolam Glucuronide diffusion extracellular to periplasm
   4-Hydroxy Triazolam Glucuronide [extracellular space] ⇌ 4-Hydroxy Triazolam Glucuronide [periplasm]

108. Glucuronate transport in via proton symport 4-Hydroxy Triazolam Glucuronide, periplasmatic
   4-Hydroxy Triazolam Glucuronide [periplasm] + H+ [periplasm] → 4-Hydroxy Triazolam Glucuronide [cytosol] + H+ [cytosol]

109. beta-glucuronidase reaction product export 4-Hydroxytriazolam, periplasmatic
   4-Hydroxytriazolam [cytosol] → 4-Hydroxytriazolam [periplasm]

110. 4-Hydroxytriazolam diffusion extracellular to periplasm
   4-Hydroxytriazolam [extracellular space] ⇌ 4-Hydroxytriazolam [periplasm]

111. 4-Hydroxyvoriconazole Glucuronide diffusion extracellular to periplasm
   4-Hydroxyvoriconazole Glucuronide [extracellular space] ⇌ 4-Hydroxyvoriconazole Glucuronide [periplasm]

112. Glucuronate transport in via proton symport 4-Hydroxyvoriconazole Glucuronide, periplasmatic
   4-Hydroxyvoriconazole Glucuronide [periplasm] + H+ [periplasm] → 4-Hydroxyvoriconazole Glucuronide [cytosol] + H+ [cytosol]

113. beta-glucuronidase reaction product export 4-Hydroxyvoriconazole, periplasmatic
   4-Hydroxyvoriconazole [cytosol] → 4-Hydroxyvoriconazole [periplasm]

114. 4-Hydroxyvoriconazole diffusion extracellular to periplasm
   4-Hydroxyvoriconazole [extracellular space] ⇌ 4-Hydroxyvoriconazole [periplasm]

115. 5-Fluorouracil diffusion extracellular to periplasm
   5-Fluorouracil [extracellular space] ⇌ 5-Fluorouracil [periplasm]

116. 5-Fluorouracil transport via Faciliated Diffusion, periplasmatic
   5-Fluorouracil [periplasm] ⇌ 5-Fluorouracil [cytosol]

117. 5-Methyltetrahydrofolate diffusion extracellular to periplasm
   5-Methyltetrahydrofolate [extracellular space] ⇌ 5-Methyltetrahydrofolate [periplasm]

118. 5-hydroxy-fluvastatin-glucuronide diffusion extracellular to periplasm
   5-hydroxy-fluvastatin-glucuronide [extracellular space] ⇌ 5-hydroxy-fluvastatin-glucuronide [periplasm]

119. Glucuronate transport in via proton symport 5-hydroxy-fluvastatin-glucuronide, periplasmatic
   5-hydroxy-fluvastatin-glucuronide [periplasm] + H+ [periplasm] → 5-hydroxy-fluvastatin-glucuronide [cytosol] + H+ [cytosol]

120. beta-glucuronidase reaction product export 5-hydroxy-fluvastatin, periplasmatic
   5-hydroxy-fluvastatin [cytosol] → 5-hydroxy-fluvastatin [periplasm]

121. 5-hydroxy-fluvastatin diffusion extracellular to periplasm
   5-hydroxy-fluvastatin [extracellular space] ⇌ 5-hydroxy-fluvastatin [periplasm]

122. 5-Hydroxy-Sulfapyridine-O-Glucuronide diffusion extracellular to periplasm
   5-Hydroxy-Sulfapyridine-O-Glucuronide [extracellular space] ⇌ 5-Hydroxy-Sulfapyridine-O-Glucuronide [periplasm]

123. Glucuronate transport in via proton symport 5-Hydroxy-Sulfapyridine-O-Glucuronide, periplasmatic
   5-Hydroxy-Sulfapyridine-O-Glucuronide [periplasm] + H+ [periplasm] → 5-Hydroxy-Sulfapyridine-O-Glucuronide [cytosol] + H+ [cytosol]

124. beta-glucuronidase reaction product export 5-Hydroxy-Sulfapyridine, periplasmatic
   5-Hydroxy-Sulfapyridine [cytosol] → 5-Hydroxy-Sulfapyridine [periplasm]

125. 5-Hydroxy-Sulfapyridine diffusion extracellular to periplasm
   5-Hydroxy-Sulfapyridine [extracellular space] ⇌ 5-Hydroxy-Sulfapyridine [periplasm]

126. 6-beta-OH-gliclazide-glucuronide diffusion extracellular to periplasm
   6-beta-OH-gliclazide-glucuronide [extracellular space] ⇌ 6-beta-OH-gliclazide-glucuronide [periplasm]

127. Glucuronate transport in via proton symport 6-beta-OH-gliclazide-glucuronide, periplasmatic
   6-beta-OH-gliclazide-glucuronide [periplasm] + H+ [periplasm] → 6-beta-OH-gliclazide-glucuronide [cytosol] + H+ [cytosol]

128. beta-glucuronidase reaction product export 6-beta-OH-gliclazide, periplasmatic
   6-beta-OH-gliclazide [cytosol] → 6-beta-OH-gliclazide [periplasm]

129. 6-beta-OH-gliclazide diffusion extracellular to periplasm
   6-beta-OH-gliclazide [extracellular space] ⇌ 6-beta-OH-gliclazide [periplasm]

130. 6-hydroxy-fluvastatin-glucuronide diffusion extracellular to periplasm
   6-hydroxy-fluvastatin-glucuronide [extracellular space] ⇌ 6-hydroxy-fluvastatin-glucuronide [periplasm]

131. Glucuronate transport in via proton symport 6-hydroxy-fluvastatin-glucuronide, periplasmatic
   6-hydroxy-fluvastatin-glucuronide [periplasm] + H+ [periplasm] → 6-hydroxy-fluvastatin-glucuronide [cytosol] + H+ [cytosol]

132. beta-glucuronidase reaction product export 6-hydroxy-fluvastatin, periplasmatic
   6-hydroxy-fluvastatin [cytosol] → 6-hydroxy-fluvastatin [periplasm]

133. 6-hydroxy-fluvastatin diffusion extracellular to periplasm
   6-hydroxy-fluvastatin [extracellular space] ⇌ 6-hydroxy-fluvastatin [periplasm]

134. 7-Aminoclonazepam diffusion extracellular to periplasm
   7-Aminoclonazepam [extracellular space] ⇌ 7-Aminoclonazepam [periplasm]

135. 7-beta-OH-gliclazide-glucuronide diffusion extracellular to periplasm
   7-beta-OH-gliclazide-glucuronide [extracellular space] ⇌ 7-beta-OH-gliclazide-glucuronide [periplasm]

136. Glucuronate transport in via proton symport (in),7-beta-OH-gliclazide-glucuronide, periplasmatic
   7-beta-OH-gliclazide-glucuronide [periplasm] + H+ [periplasm] → 7-beta-OH-gliclazide-glucuronide [cytosol] + H+ [cytosol]

137. beta-glucuronidase reaction product export,7-beta-OH-gliclazide, periplasmatic
   7-beta-OH-gliclazide [cytosol] → 7-beta-OH-gliclazide [periplasm]

138. 7-beta-OH-gliclazide diffusion extracellular to periplasm
   7-beta-OH-gliclazide [extracellular space] ⇌ 7-beta-OH-gliclazide [periplasm]

139. 7-Dehydrochenodeoxycholate diffusion extracellular to periplasm
   7-Dehydrochenodeoxycholate [extracellular space] ⇌ 7-Dehydrochenodeoxycholate [periplasm]

140. 3alpha,12alpha-Dihydroxy-7-oxo-5beta-cholanate diffusion extracellular to periplasm
   3alpha,12alpha-Dihydroxy-7-oxo-5beta-cholanate [extracellular space] ⇌ 3alpha,12alpha-Dihydroxy-7-oxo-5beta-cholanate [periplasm]

141. Bile acid transport, 7-Dehydrocholate, periplasmatic
   3alpha,12alpha-Dihydroxy-7-oxo-5beta-cholanate [periplasm] + H+ [periplasm] ⇌ 3alpha,12alpha-Dihydroxy-7-oxo-5beta-cholanate [cytosol] + H+ [cytosol]

142. 7-hydroxy-Efavirenz Glucuronide diffusion extracellular to periplasm
   7-hydroxy-Efavirenz Glucuronide [extracellular space] ⇌ 7-hydroxy-Efavirenz Glucuronide [periplasm]

143. Glucuronate transport in via proton symport 7-hydroxy-Efavirenz Glucuronide, periplasmatic
   7-hydroxy-Efavirenz Glucuronide [periplasm] + H+ [periplasm] → 7-hydroxy-Efavirenz Glucuronide [cytosol] + H+ [cytosol]

144. beta-glucuronidase reaction product export 7-hydroxy-Efavirenz, periplasmatic
   7-hydroxy-Efavirenz [cytosol] → 7-hydroxy-Efavirenz [periplasm]

145. 7-hydroxy-Efavirenz diffusion extracellular to periplasm
   7-hydroxy-Efavirenz [extracellular space] ⇌ 7-hydroxy-Efavirenz [periplasm]

146. 8,14-Dihydroxyefavirenz Glucuronide diffusion extracellular to periplasm
   8,14-Dihydroxyefavirenz Glucuronide [extracellular space] ⇌ 8,14-Dihydroxyefavirenz Glucuronide [periplasm]

147. Glucuronate transport in via proton symport 8 14-Dihydroxyefavirenz Glucuronide, periplasmatic
   8,14-Dihydroxyefavirenz Glucuronide [periplasm] + H+ [periplasm] → 8,14-Dihydroxyefavirenz Glucuronide [cytosol] + H+ [cytosol]

148. beta-glucuronidase reaction product export 8 14-Dihydroxyefavirenz, periplasmatic
   8,14-Dihydroxyefavirenz [cytosol] → 8,14-Dihydroxyefavirenz [periplasm]

149. 8,14-Dihydroxyefavirenz diffusion extracellular to periplasm
   8,14-Dihydroxyefavirenz [extracellular space] ⇌ 8,14-Dihydroxyefavirenz [periplasm]

150. 8-hydroxy-Efavirenz Glucuronide diffusion extracellular to periplasm
   8-hydroxy-Efavirenz Glucuronide [extracellular space] ⇌ 8-hydroxy-Efavirenz Glucuronide [periplasm]

151. Glucuronate transport in via proton symport 8-hydroxy-Efavirenz Glucuronide, periplasmatic
   8-hydroxy-Efavirenz Glucuronide [periplasm] + H+ [periplasm] → 8-hydroxy-Efavirenz Glucuronide [cytosol] + H+ [cytosol]

152. beta-glucuronidase reaction product export 8-hydroxy-Efavirenz, periplasmatic
   8-hydroxy-Efavirenz [cytosol] → 8-hydroxy-Efavirenz [periplasm]

153. 8-hydroxy-Efavirenz diffusion extracellular to periplasm
   8-hydroxy-Efavirenz [extracellular space] ⇌ 8-hydroxy-Efavirenz [periplasm]

154. acetaldehyde diffusion extracellular to periplasm
   Acetaldehyde [extracellular space] ⇌ Acetaldehyde [periplasm]

155. Acetaldehyde Reversible Transport, periplasmatic
   Acetaldehyde [periplasm] ⇌ Acetaldehyde [cytosol]

156. N-acetyl-D-glucosamine diffusion extracellular to periplasm
   N-acetyl-D-glucosamine [extracellular space] ⇌ N-acetyl-D-glucosamine [periplasm]

157. N-Acetyl-D-glucosamine transport via PEP:Pyr PTS, periplasmatic
   N-acetyl-D-glucosamine [periplasm] + Phosphoenolpyruvate [cytosol] → N-acetyl-D-glucosamine 6-phosphate(2-) [cytosol] + Pyruvate [cytosol]

158. Acetaminophen glucuronide diffusion extracellular to periplasm
   Acetaminophen glucuronide [extracellular space] ⇌ Acetaminophen glucuronide [periplasm]

159. Glucuronate transport in via proton symport Acetaminophen glucuronide, periplasmatic
   Acetaminophen glucuronide [periplasm] + H+ [periplasm] → Acetaminophen glucuronide [cytosol] + H+ [cytosol]

160. Acetaminophen Glucuronide diffusion extracellular to periplasm
   Acetaminophen Glucuronide [extracellular space] ⇌ Acetaminophen Glucuronide [periplasm]

161. Glucuronate transport in via proton symport Acetaminophen Glucuronide, periplasmatic
   Acetaminophen Glucuronide [periplasm] + H+ [periplasm] → Acetaminophen Glucuronide [cytosol] + H+ [cytosol]

162. beta-glucuronidase reaction product export Acetaminophen, periplasmatic
   acetaminophen/ paracetamol [cytosol] → acetaminophen/ paracetamol [periplasm]

163. acetaminophen/ paracetamol diffusion extracellular to periplasm
   acetaminophen/ paracetamol [extracellular space] ⇌ acetaminophen/ paracetamol [periplasm]

164. Acetyl 4-Aminobenzoylglycine Glucuronide diffusion extracellular to periplasm
   Acetyl 4-Aminobenzoylglycine Glucuronide [extracellular space] ⇌ Acetyl 4-Aminobenzoylglycine Glucuronide [periplasm]

165. Glucuronate transport in via proton symport Acetyl 4-Aminobenzoylglycine Glucuronide, periplasmatic
   Acetyl 4-Aminobenzoylglycine Glucuronide [periplasm] + H+ [periplasm] → Acetyl 4-Aminobenzoylglycine Glucuronide [cytosol] + H+ [cytosol]

166. beta-glucuronidase reaction product export Acetyl 4-Aminobenzoylglycine, periplasmatic
   Acetyl 4-Aminobenzoylglycine [cytosol] → Acetyl 4-Aminobenzoylglycine [periplasm]

167. Acetyl 4-Aminobenzoylglycine diffusion extracellular to periplasm
   Acetyl 4-Aminobenzoylglycine [extracellular space] ⇌ Acetyl 4-Aminobenzoylglycine [periplasm]

168. acetate diffusion extracellular to periplasm
   Acetate [extracellular space] ⇌ Acetate [periplasm]

169. acetate transporter, periplasmatic
   Acetate [periplasm] ⇌ Acetate [cytosol]

170. Adenosine diffusion extracellular to periplasm
   Adenosine [extracellular space] ⇌ Adenosine [periplasm]

171. Adenosine Transport Cnt3, periplasmatic
   Adenosine [periplasm] + H+ [periplasm] ⇌ Adenosine [cytosol] + H+ [cytosol]

172. Adenosylcobalamin diffusion extracellular to periplasm
   Adenosylcobalamin [extracellular space] ⇌ Adenosylcobalamin [periplasm]

173. Adenosylcobalamin transport via ABC system, periplasmatic
   Adenosylcobalamin [periplasm] + ATP [cytosol] + H2O [cytosol] → Adenosylcobalamin [cytosol] + ADP [cytosol] + H+ [cytosol] + phosphate [cytosol]

174. Release of B12 by SIMPle Diffusion, periplasmatic
   Adenosylcobalamin [cytosol] → Adenosylcobalamin [periplasm]

175. 2-Oxoglutarate diffusion extracellular to periplasm
   2-Oxoglutarate [extracellular space] ⇌ 2-Oxoglutarate [periplasm]

176. 2-oxoglutarate reversible transport via symport, periplasmatic
   2-Oxoglutarate [periplasm] + H+ [periplasm] ⇌ 2-Oxoglutarate [cytosol] + H+ [cytosol]

177. L-alanyl-L-aspartate diffusion extracellular to periplasm
   L-alanyl-L-aspartate [extracellular space] ⇌ L-alanyl-L-aspartate [periplasm]

178. L-alanyl-L-aspartate transport via ABC system, periplasmatic
   L-alanyl-L-aspartate [periplasm] + ATP [cytosol] + H2O [cytosol] → ADP [cytosol] + L-alanyl-L-aspartate [cytosol] + H+ [cytosol] + phosphate [cytosol]

179. L-alanyl-L-glutamine diffusion extracellular to periplasm
   L-alanyl-L-glutamine [extracellular space] ⇌ L-alanyl-L-glutamine [periplasm]

180. L-alanyl-L-glutamine transport via ABC system, periplasmatic
   L-alanyl-L-glutamine [periplasm] + ATP [cytosol] + H2O [cytosol] → ADP [cytosol] + L-alanyl-L-glutamine [cytosol] + H+ [cytosol] + phosphate [cytosol]

181. L-alanyl-L-glutamate diffusion extracellular to periplasm
   L-alanyl-L-glutamate [extracellular space] ⇌ L-alanyl-L-glutamate [periplasm]

182. L-alanyl-L-glutamate transport via ABC system, periplasmatic
   L-alanyl-L-glutamate [periplasm] + ATP [cytosol] + H2O [cytosol] → ADP [cytosol] + L-alanyl-L-glutamate [cytosol] + H+ [cytosol] + phosphate [cytosol]

183. L-alanylglycine diffusion extracellular to periplasm
   L-alanylglycine [extracellular space] ⇌ L-alanylglycine [periplasm]

184. L-alanylglycine transport via ABC system, periplasmatic
   L-alanylglycine [periplasm] + ATP [cytosol] + H2O [cytosol] → ADP [cytosol] + L-alanylglycine [cytosol] + H+ [cytosol] + phosphate [cytosol]

185. L-alanyl-L-histidine diffusion extracellular to periplasm
   L-alanyl-L-histidine [extracellular space] ⇌ L-alanyl-L-histidine [periplasm]

186. L-alanyl-L-histidine transport via ABC system, periplasmatic
   L-alanyl-L-histidine [periplasm] + ATP [cytosol] + H2O [cytosol] → ADP [cytosol] + L-alanyl-L-histidine [cytosol] + H+ [cytosol] + phosphate [cytosol]

187. L-alanyl-L-leucine diffusion extracellular to periplasm
   L-alanyl-L-leucine [extracellular space] ⇌ L-alanyl-L-leucine [periplasm]

188. L-alanyl-L-leucine transport via ABC system, periplasmatic
   L-alanyl-L-leucine [periplasm] + ATP [cytosol] + H2O [cytosol] → ADP [cytosol] + L-alanyl-L-leucine [cytosol] + H+ [cytosol] + phosphate [cytosol]

189. L-alanyl-L-threonine diffusion extracellular to periplasm
   L-alanyl-L-threonine [extracellular space] ⇌ L-alanyl-L-threonine [periplasm]

190. L-alanyl-L-threonine transport via ABC system, periplasmatic
   L-alanyl-L-threonine [periplasm] + ATP [cytosol] + H2O [cytosol] → ADP [cytosol] + L-alanyl-L-threonine [cytosol] + H+ [cytosol] + phosphate [cytosol]

191. D-alanine diffusion extracellular to periplasm
   D-alanine [extracellular space] ⇌ D-alanine [periplasm]

192. D-Alanine Transport via Proton Symport, periplasmatic
   D-alanine [periplasm] + H+ [periplasm] ⇌ D-alanine [cytosol] + H+ [cytosol]

193. L-alanine diffusion extracellular to periplasm
   L-alanine [extracellular space] ⇌ L-alanine [periplasm]

194. Transport of Alanine via Pat4, periplasmatic
   L-alanine [periplasm] ⇌ L-alanine [cytosol]

195. L-alanine transport in via proton symport, periplasmatic
   L-alanine [periplasm] + H+ [periplasm] → L-alanine [cytosol] + H+ [cytosol]

196. Allantoin diffusion extracellular to periplasm
   Allantoin [extracellular space] ⇌ Allantoin [periplasm]

197. Allatoin transport in via proton symport, periplasmatic
   Allantoin [periplasm] + H+ [periplasm] ⇌ Allantoin [cytosol] + H+ [cytosol]

198. 4-Hydroxyalprazolam Glucuronide diffusion extracellular to periplasm
   4-Hydroxyalprazolam Glucuronide [extracellular space] ⇌ 4-Hydroxyalprazolam Glucuronide [periplasm]

199. Glucuronate transport in via proton symport 4-Hydroxyalprazolam Glucuronide, periplasmatic
   4-Hydroxyalprazolam Glucuronide [periplasm] + H+ [periplasm] → 4-Hydroxyalprazolam Glucuronide [cytosol] + H+ [cytosol]

200. beta-glucuronidase reaction product export 4-Hydroxyalprazolam, periplasmatic
   4-Hydroxyalprazolam [cytosol] → 4-Hydroxyalprazolam [periplasm]

201. 4-Hydroxyalprazolam diffusion extracellular to periplasm
   4-Hydroxyalprazolam [extracellular space] ⇌ 4-Hydroxyalprazolam [periplasm]

202. Alpha-Hydroxyalprazolam Glucuronide diffusion extracellular to periplasm
   Alpha-Hydroxyalprazolam Glucuronide [extracellular space] ⇌ Alpha-Hydroxyalprazolam Glucuronide [periplasm]

203. Glucuronate transport in via proton symport Alpha-Hydroxyalprazolam Glucuronide, periplasmatic
   Alpha-Hydroxyalprazolam Glucuronide [periplasm] + H+ [periplasm] → Alpha-Hydroxyalprazolam Glucuronide [cytosol] + H+ [cytosol]

204. beta-glucuronidase reaction product export Alpha-Hydroxyalprazolam, periplasmatic
   Alpha-Hydroxyalprazolam [cytosol] → Alpha-Hydroxyalprazolam [periplasm]

205. Alpha-Hydroxyalprazolam diffusion extracellular to periplasm
   Alpha-Hydroxyalprazolam [extracellular space] ⇌ Alpha-Hydroxyalprazolam [periplasm]

206. Desmethylalfentanil Glucuronide (AM14 Glucuronide) diffusion extracellular to periplasm
   Desmethylalfentanil Glucuronide (AM14 Glucuronide) [extracellular space] ⇌ Desmethylalfentanil Glucuronide (AM14 Glucuronide) [periplasm]

207. Glucuronate transport in via proton symport Desmethylalfentanil Glucuronide (AM14 Glucuronide), periplasmatic
   Desmethylalfentanil Glucuronide (AM14 Glucuronide) [periplasm] + H+ [periplasm] → Desmethylalfentanil Glucuronide (AM14 Glucuronide) [cytosol] + H+ [cytosol]

208. beta-glucuronidase reaction product export Desmethylalfentanil (AM14), periplasmatic
   Desmethylalfentanil (AM14) [cytosol] → Desmethylalfentanil (AM14) [periplasm]

209. Desmethylalfentanil (AM14) diffusion extracellular to periplasm
   Desmethylalfentanil (AM14) [extracellular space] ⇌ Desmethylalfentanil (AM14) [periplasm]

210. beta-glucuronidase reaction product export AM1c (cyclosporine), periplasmatic
   AM1c (cyclosporine) [cytosol] → AM1c (cyclosporine) [periplasm]

211. AM1c (cyclosporine) diffusion extracellular to periplasm
   AM1c (cyclosporine) [extracellular space] ⇌ AM1c (cyclosporine) [periplasm]

212. AM1c-glucuronide (cyclosporine) diffusion extracellular to periplasm
   AM1c-glucuronide (cyclosporine) [extracellular space] ⇌ AM1c-glucuronide (cyclosporine) [periplasm]

213. Glucuronate transport in via proton symport AM1c-glucuronide (cyclosporine), periplasmatic
   AM1c-glucuronide (cyclosporine) [periplasm] + H+ [periplasm] → AM1c-glucuronide (cyclosporine) [cytosol] + H+ [cytosol]

Subsystem: Transport, periplasmatic